Path2Models BMID000000141139: Ascorbate and aldarate metabolism
Organism: Stenotrophomonas maltophilia (strain R551-3)
5 reactions and 4 genes.
The model assigns no subsystems; reactions are grouped by the KEGG pathway of their KEGG reaction, so a group may be only a fragment of its pathway. Arrows are two-way because the pipeline did not curate directions.

1. 2,5-dioxopentanoate:NADP+ 5-oxidoreductase (MNXR5727_i), EC 1.2.1.-, 1.2.1.26, 1.2.1.3
   H2O + NADP(+) + 2,5-dioxopentanoate <=> 2 H(+) + 2-oxoglutarate + NADPH  (intracellular)
   Genes: Smal_1728
   KEGG R00264

2. R07671 (MNXR60472_i), EC 2.7.1.69
   ascorbate + Protein N(pi)-phospho-L-histidine <=> Protein histidine + L-ascorbate-6-phosphate  (intracellular)
   Genes: Smal_0949
   KEGG R07671

3. R07674 (MNXR26627_i), EC 3.1.3.-
   H2O + L-galactose 1-phosphate(2-) <=> L-galactopyranose + phosphate  (intracellular)
   KEGG R07674

4. UDP-glucose:NAD+ 6-oxidoreductase (MNXR24865_i), EC 1.1.1.22
   H2O + UDP-D-glucose(2-) + 2 NAD(+) <=> 3 H(+) + 2 NADH(2-) + UDP-alpha-D-glucuronate(3-)  (intracellular)
   Genes: Smal_2616 or MetaCyc_GH1H_2677_MONOMER
   KEGG R00286

5. D-Glucuronolactone:NAD+ oxidoreductase (MNXR31570_i), EC 1.2.1.3
   3 H(+) + NADH(2-) + D-glucarate <=> D-glucurono-6,3-lactone + 2 H2O + NAD(+)  (intracellular)
   Genes: Smal_1728
   KEGG R02957